Shewanella_sediminis_HAW-EB3_SEED_model (yw595/SEED): Serine Biosynthesis
Organism: Shewanella sediminis
3 reactions and 5 genes.

reaction | equation | compartment | EC | gene rule | PMID
rxn01101: 3-Phospho-D-glycerate:NAD+ 2-oxidoreductase | NAD + 3-Phosphoglycerate ⇌ NADH + H+ + 3-Phosphonooxypyruvate | cytosol | 1.1.1.95 | (peg.3513) or (peg.692) or (peg.862) | -
rxn02914: 3-Phosphoserine:2-oxoglutarate aminotransferase | 2-Oxoglutarate + phosphoserine ⇌ L-Glutamate + 3-Phosphonooxypyruvate | cytosol | 2.6.1.52 | peg.2039 | -
rxn00420: L-O-Phosphoserine phosphohydrolase | H2O + phosphoserine → Phosphate + L-Serine + H+ | cytosol | 3.1.3.3 | peg.2984 | -